# Cardiolipin Biosynthesis CL(10:0/10:0/a-13:0/a-15:0) (SMP0175598, PW177290)

Organism: Homo sapiens
Category: Metabolite Pathway / Metabolic

## Description
Cardiolipin (CL) is an important component of the inner mitochondrial membrane where it constitutes about 20% of the total lipid composition. It is essential for the optimal function of numerous enzymes that are involved in mitochondrial energy metabolism (Wikipedia). Cardiolipin biosynthesis occurs mainly in the mitochondria, but there also exists an alternative synthesis route for CDP-diacylglycerol that takes place in the endoplasmic reticulum. This second route may supplement this pathway. All membrane-localized enzymes are coloured dark green in the image. First, dihydroxyacetone phosphate (or glycerone phosphate) from glycolysis is used by the cytosolic enzyme glycerol-3-phosphate dehydrogenase [NAD(+)] to synthesize sn-glycerol 3-phosphate. Second, the mitochondrial outer membrane enzyme glycerol-3-phosphate acyltransferase esterifies an acyl-group to the sn-1 position of sn-glycerol 3-phosphate to form 1-acyl-sn-glycerol 3-phosphate (lysophosphatidic acid or LPA). Third, the enzyme 1-acyl-sn-glycerol-3-phosphate acyltransferase converts LPA into phosphatidic acid (PA or 1,2-diacyl-sn-glycerol 3-phosphate) by esterifying an acyl-group to the sn-2 position of the glycerol backbone. PA is then transferred to the inner mitochondrial membrane to continue cardiolipin synthesis. Fourth, magnesium-dependent phosphatidate cytidylyltransferase catalyzes the conversion of PA into CDP-diacylglycerol. Fifth, CDP-diacylglycerol--glycerol-3-phosphate 3-phosphatidyltransferase synthesizes phosphatidylglycerophosphate (PGP). Sixth, phosphatidylglycerophosphatase and protein-tyrosine phosphatase dephosphorylates PGP to form phosphatidylglycerol (PG). Last, cardiolipin synthase catalyzes the synthesis of cardiolipin by transferring a phosphatidyl group from a second CDP-diacylglycerol to PG. It requires a divalent metal cation cofactor.

## Reactions among these elements
1. Dihydroxyacetone phosphate + NADH => Glycerol 3-phosphate + NAD; catalyst: Glycerol-3-phosphate dehydrogenase [NAD(+)], cytoplasmic (GPD1)
2. Decanoyl-CoA + Glycerol 3-phosphate => Coenzyme A + LysoPA(10:0/0:0); catalyst: Glycerol-3-phosphate acyltransferase (GPAM), glycerol-3-phosphate acyltransferase
3. LysoPA(10:0/0:0) + Decanoyl-CoA => Coenzyme A + PA(10:0/10:0); catalyst: 1-Acyl-sn-glycerol-3-phosphate acyltransferase epsilon

## Proteins
Glycerol-3-phosphate dehydrogenase [NAD(+)], cytoplasmic (GPD1, P21695); 1-Acyl-sn-glycerol-3-phosphate acyltransferase epsilon (AGPAT5, Q9NUQ2); Phosphatidate cytidylyltransferase 2 (CDS2, O95674); CDP-diacylglycerol--glycerol-3-phosphate 3-phosphatidyltransferase, mitochondrial (PGS1, Q32NB8); Phosphatidylglycerophosphatase and protein-tyrosine phosphatase 1 (PTPMT1, Q8WUK0); Cardiolipin synthase (CRLS1, Q9UJA2); Glycerol-3-phosphate acyltransferase

## Genes in the diagram
GPAM

## Metabolites
CDP-DG(10:0/10:0); CDP-DG(a-13:0/a-15:0); Coenzyme A; Cytidine monophosphate; Cytidine triphosphate; Decanoyl-CoA; Dihydroxyacetone phosphate; Glycerol 3-phosphate; Hydrogen Ion; LysoPA(10:0/0:0); NAD; NADH; PA(10:0/10:0); PG(16:0/16:0); PGP(10:0/10:0); Phosphate; Pyrophosphate; Water

## References
PMID 16678169, PMID 21173190, PMID 22409430, PMID 18238778, PMID 16460752, PMID 24549054, PMID 7772607, PMID 14702039, PMID 17974005